One subsystem of Koduru2022 - Leuconostoc mesenteroides subsp. mesenteroides ATCC 8293 (saranicolesousa/Project), a genome-scale metabolic model of Leuconostoc mesenteroides subsp. mesenteroides ATCC 8293: 6 reactions.

reaction | equation | compartment | EC | gene rule | PMID
Total carbohydrate LME specific | 5.6 dTDP-L-rhamnose + 5.5 UDPglucose + UDPgalactose => 0.001 L. mesenteroides Carbohydrate + 5.6 deoxy thymidine diphosphate + 6.5 Uridine diphosphate | cytoplasm | - | - | -
Protein synthesis LME | 0.12794 L-Alanyl-tRNA(Ala) + 0.05539 L-Arginyl-tRNA(Arg) + 0.029561 L-Asparaginyl-tRNA(Asn) + 0.029561 L-Aspartyl-tRNA(Asp) + 0.306 ATP + 0.017097 L-Cysteinyl-tRNA(Cys) + 0.039547 L-Glutaminyl-tRNA(Gln) + 0.039547 L-Glutamyl-tRNA(Glu) + 0.094681 Glycyl-tRNA(Gly) + 3 Guanosine triphosphate + 3.306 H2O + 0.040674 L-Histidyl-tRNA(His) + 0.049642 L-Isoleucyl-tRNA(Ile) + 0.069777 L-Leucyl-tRNA(Leu) + 0.15187 L-Lysine-tRNA (Lys) + 0.020282 L-Methionyl-tRNA (Met) + 0.050449 L-Phenylalanyl-tRNA(Phe) + 0.03509 L-Prolyl-tRNA(Pro) + 0.033266 L-Seryl-tRNA(Ser) + 0.036722 L-Threonyl-tRNA(Thr) + 0.010598 L-Tryptophanyl-tRNA(Trp) + 0.01986 L-Tyrosyl-tRNA(Tyr) + 0.048441 L-Valyl-tRNA(Val) => 0.001 L. mesenteroides Protein + 0.306 ADP + 3 Guanosine diphosphate + 3.306 H+ + 3.306 Phosphate + 0.12794 tRNA(Ala) + 0.05539 tRNA(Arg) + 0.059122 tRNA(Asp) + 0.017097 tRNA(Cys) + 0.079094 tRNA (Glu) + 0.094681 tRNA(Gly) + 0.040674 tRNA(His) + 0.049642 tRNA(Ile) + 0.069777 tRNA(Leu) + 0.15187 tRNA(Lys) + 0.020282 tRNA(Met) + 0.050449 tRNA(Phe) + 0.03509 tRNA(Pro) + 0.033266 tRNA(Ser) + 0.036722 tRNA(Thr) + 0.010598 tRNA(Trp) + 0.01986 tRNA(Tyr) + 0.048441 tRNA(Val) | cytoplasm | - | - | -
RNA Synthesis LME | 0.662 ATP + 0.2 Cytidine triphosphate + 0.322 Guanosine triphosphate + 0.4 H2O + 0.216 Uridine triphosphate => 0.001 L. mesenteroides RNA + 0.4 ADP + 0.4 H+ + 0.4 Phosphate + Diphosphate | cytoplasm | - | - | -
DNA Synthesis LME | 1.372 ATP + 0.311 Deoxy adenosine triphosphate + 0.189 Deoxy cytidine triphosphate + 0.189 Deoxy guanosine triphosphate + 0.311 Deoxy thymidine triphosphate + 1.372 H2O => 0.001 L. mesenteroides Deoxyribonucleic acid + 1.372 ADP + 1.372 H+ + 1.372 Phosphate + Diphosphate | cytoplasm | - | - | -
Phoshpholipid synthesis LME | 0.00064688 L. mesenteroides Cardiolipin + 6.545e-05 L. mesenteroides Lysophosphatidyl glycerol + 0.00028767 Phosphatidylglycerophosphate (Ecoli) => 0.001 L. mesenteroides Phosphalipid | cytoplasm | - | - | -
Glycolipid synthesis LME | 0.00088338 L. mesenteroides diglucosyl diacylglycerol + 0.00011662 L. meseneroides monoglucosyl diacylglycerol => 0.001 L. mesenteroides Glycolipid | cytoplasm | - | - | -

Subsystem: Biomass synthesis